Model Exported from COBRA Toolbox (emilpaulitz/PCM): starch degradation
Organism: Arabidopsis thaliana
19 reactions and 10 genes.

- 0.0525752 prot_Q8RXD9 + 2 Starch, X+3 glucose units → Glucose + Starch, X+5 glucose units in the chloroplast. disproportionating enzyme (EC 2.4.1.25), encoded by DPE2 [At2g40840].
- H2O, water + 0.0144462 prot_Q8L762 + 0.0216671 prot_Q94A41 + Starch, X+5 glucose units → Maltose + Starch, X+3 glucose units in the chloroplast. amylase (EC 3.2.1.1, 3.2.1.2), encoded by AMY3 [At1g69830] and BAM6 [At2g32290].
- Maltose + 23.4566 prot_Q8RXD9 + Starch, X+1 glucose units → Glucose + Starch, X+2 glucose units in the chloroplast. disproportionating enzyme (EC 2.4.1.25), encoded by DPE2 [At2g40840].
- Maltose + 23.4566 prot_Q8RXD9 + Starch, X+2 glucose units → Glucose + Starch, X+3 glucose units in the chloroplast. disproportionating enzyme (EC 2.4.1.25), encoded by DPE2 [At2g40840].
- 0.0308487 prot_Q9LV91 + 2 Starch, X+3 glucose units → Glucose + Starch, X+5 glucose units in the chloroplast. disproportionating enzyme (EC 2.4.1.25), encoded by DPE1 [At5g64860].
- H2O, water + 0.0216671 prot_Q94A41 + 0.0138372 prot_Q9LIR6 + Starch, X+5 glucose units → Maltose + Starch, X+3 glucose units in the chloroplast. amylase (EC 3.2.1.1, 3.2.1.2), encoded by AMY3 [At1g69830] and BAM1 [At3g23920].
- Maltose + 13.7632 prot_Q9LV91 + Starch, X+1 glucose units → Glucose + Starch, X+2 glucose units in the chloroplast. disproportionating enzyme (EC 2.4.1.25), encoded by DPE1 [At5g64860].
- Maltose + 13.7632 prot_Q9LV91 + Starch, X+2 glucose units → Glucose + Starch, X+3 glucose units in the chloroplast. disproportionating enzyme (EC 2.4.1.25), encoded by DPE1 [At5g64860].
- H2O, water + 0.0144462 prot_Q8L762 + 0.0216671 prot_Q94A41 + Starch, X+3 glucose units → Maltose + Starch, X+1 glucose units in the chloroplast. amylase (EC 3.2.1.1, 3.2.1.2), encoded by AMY3 [At1g69830] and BAM6 [At2g32290].
- H2O, water + 0.0216671 prot_Q94A41 + 0.0138372 prot_Q9LIR6 + Starch, X+3 glucose units → Maltose + Starch, X+1 glucose units in the chloroplast. amylase (EC 3.2.1.1, 3.2.1.2), encoded by AMY3 [At1g69830] and BAM1 [At3g23920].
- H2O, water + 0.0133242 prot_O65258 + 0.0216671 prot_Q94A41 + Starch, X+3 glucose units → Maltose + Starch, X+1 glucose units in the chloroplast. amylase (EC 3.2.1.1, 3.2.1.2), encoded by AMY3 [At1g69830] and BAM2 [At4g00490].
- H2O, water + 0.0121664 prot_P25853 + 0.0216671 prot_Q94A41 + Starch, X+3 glucose units → Maltose + Starch, X+1 glucose units in the chloroplast. amylase (EC 3.2.1.1, 3.2.1.2), encoded by AMY3 [At1g69830] and BAM5 [At4g15210].
- H2O, water + 0.0133145 prot_O23553 + 0.0216671 prot_Q94A41 + Starch, X+3 glucose units → Maltose + Starch, X+1 glucose units in the chloroplast. amylase (EC 3.2.1.1, 3.2.1.2), encoded by AMY3 [At1g69830] and CT-BMY [At4g17090].
- H2O, water + 0.0126478 prot_Q8VYW2 + 0.0216671 prot_Q94A41 + Starch, X+3 glucose units → Maltose + Starch, X+1 glucose units in the chloroplast. amylase (EC 3.2.1.1, 3.2.1.2), encoded by AMY3 [At1g69830] and BMY3 [At5g18670].
- Orthophosphate + 0.325134 prot_Q94A41 + 0.309883 prot_Q9SD76 + Starch, X+2 glucose units → Glucose 1-phosphate + Starch, X+1 glucose units in the chloroplast. (starch) phosphorylase (EC 3.2.1.1, 2.4.1.1), encoded by AMY3 [At1g69830] and PHS2 [At3g46970].
- H2O, water + 0.0133242 prot_O65258 + 0.0216671 prot_Q94A41 + Starch, X+5 glucose units → Maltose + Starch, X+3 glucose units in the chloroplast. amylase (EC 3.2.1.1, 3.2.1.2), encoded by AMY3 [At1g69830] and BAM2 [At4g00490].
- H2O, water + 0.0121664 prot_P25853 + 0.0216671 prot_Q94A41 + Starch, X+5 glucose units → Maltose + Starch, X+3 glucose units in the chloroplast. amylase (EC 3.2.1.1, 3.2.1.2), encoded by AMY3 [At1g69830] and BAM5 [At4g15210].
- H2O, water + 0.0133145 prot_O23553 + 0.0216671 prot_Q94A41 + Starch, X+5 glucose units → Maltose + Starch, X+3 glucose units in the chloroplast. amylase (EC 3.2.1.1, 3.2.1.2), encoded by AMY3 [At1g69830] and CT-BMY [At4g17090].
- H2O, water + 0.0126478 prot_Q8VYW2 + 0.0216671 prot_Q94A41 + Starch, X+5 glucose units → Maltose + Starch, X+3 glucose units in the chloroplast. amylase (EC 3.2.1.1, 3.2.1.2), encoded by AMY3 [At1g69830] and BMY3 [At5g18670].

Genes: DPE2, DPE1, AMY3, PHS2, BAM6, BAM1, BAM2, BAM5, CT-BMY, BMY3